Cardiolipin Biosynthesis CL(i-13:0/21:0/i-22:0/25:0) (SMP0339426)

Organism: Mus musculus
Category: Metabolite Pathway / Metabolic

Summary:
Cardiolipin (CL) is an important component of the inner mitochondrial membrane where it constitutes about 20% of the total lipid composition. It is essential for the optimal function of numerous enzymes that are involved in mitochondrial energy metabolism (Wikipedia). Cardiolipin biosynthesis occurs mainly in the mitochondria, but there also exists an alternative synthesis route for CDP-diacylglycerol that takes place in the endoplasmic reticulum. This second route may supplement this pathway. All membrane-localized enzymes are coloured dark green in the image. First, dihydroxyacetone phosphate (or glycerone phosphate) from glycolysis is used by the cytosolic enzyme glycerol-3-phosphate dehydrogenase [NAD(+)] to synthesize sn-glycerol 3-phosphate. Second, the mitochondrial outer membrane enzyme glycerol-3-phosphate acyltransferase esterifies an acyl-group to the sn-1 position of sn-glycerol 3-phosphate to form 1-acyl-sn-glycerol 3-phosphate (lysophosphatidic acid or LPA). Third, the enzyme 1-acyl-sn-glycerol-3-phosphate acyltransferase converts LPA into phosphatidic acid (PA or 1,2-diacyl-sn-glycerol 3-phosphate) by esterifying an acyl-group to the sn-2 position of the glycerol backbone. PA is then transferred to the inner mitochondrial membrane to continue cardiolipin synthesis. Fourth, magnesium-dependent phosphatidate cytidylyltransferase catalyzes the conversion of PA into CDP-diacylglycerol. Fifth, CDP-diacylglycerol--glycerol-3-phosphate 3-phosphatidyltransferase synthesizes phosphatidylglycerophosphate (PGP). Sixth, phosphatidylglycerophosphatase and protein-tyrosine phosphatase dephosphorylates PGP to form phosphatidylglycerol (PG). Last, cardiolipin synthase catalyzes the synthesis of cardiolipin by transferring a phosphatidyl group from a second CDP-diacylglycerol to PG. It requires a divalent metal cation cofactor.

Reactions among these elements:
1. Dihydroxyacetone phosphate + NADH => Glycerol 3-phosphate + NAD; catalyst: Glycerol-3-phosphate dehydrogenase [NAD(+)], cytoplasmic (Gpd1)
2. Isotridecanoyl-CoA + Glycerol 3-phosphate => Coenzyme A + LysoPA(i-13:0/0:0); catalyst: Glycerol-3-phosphate acyltransferase

Proteins:
Glycerol-3-phosphate dehydrogenase [NAD(+)], cytoplasmic (Gpd1, P13707); Glycerol-3-phosphate dehydrogenase [NAD(+)], cytoplasmic (Gpd1, Q5DTS5); 1-Acyl-sn-glycerol-3-phosphate acyltransferase epsilon (Agpat5, Q9D1E8); 1-acyl-sn-glycerol-3-phosphate acyltransferase epsilon (Agpat5, Q8CGN6); Phosphatidate cytidylyltransferase 2 (Cds2, Q99L43); Phosphatidate cytidylyltransferase 2 (Cds2, Q6NSU1); CDP-diacylglycerol--glycerol-3-phosphate 3-phosphatidyltransferase, mitochondrial (Pgs1, Q8BHF7); CDP-diacylglycerol--glycerol-3-phosphate 3-phosphatidyltransferase, mitochondrial (Pgs1, Q8R4R7); Phosphatidylglycerophosphatase and protein-tyrosine phosphatase 1 (Ptpmt1, Q66GT5); Phosphatidylglycerophosphatase and protein-tyrosine phosphatase 1 (Ptpmt1, Q9D622); Glycerol-3-phosphate acyltransferase; Cardiolipin synthase

Genes in the diagram:
Gpam, Crls1

Metabolites:
Coenzyme A; Cytidine monophosphate; Cytidine triphosphate; Dihydroxyacetone phosphate; Glycerol 3-phosphate; Heneicosanoyl-CoA; Hydrogen Ion; Isotridecanoyl-CoA; LysoPA(i-13:0/0:0); NAD; NADH; PG(16:0/16:0); Phosphate; Pyrophosphate; Water

References:
PMID 3027100, PMID 3755721, PMID 3015943, PMID 1721057, PMID 16682971, PMID 16141072